EMBL GEMs Collinsella massiliensis GD3: Fructose and mannose metabolism
Organism: Collinsella massiliensis GD3
3 reactions and 4 genes.
The model file names no subsystems; reactions are grouped by the subsystem or pathway that their identifiers have in BiGG, VMH, KEGG or MetaCyc, so a group may be only a fragment of its pathway.

1. D Fructose 1 phosphate D glyceraldehyde 3 phosphate lyase, EC 4.1.2.13
   D-Fructose 1-phosphate ⇌ Dihydroxyacetone phosphate + D-Glyceraldehyde  (cytosol)
   Genes: WP_019239488.1 or WP_019239886.1 or WP_019240062.1

2. L-rhamnose transport via proton symport
   H+ [extracellular space] + L-Rhamnose [extracellular space] → H+ [cytosol] + L-Rhamnose [cytosol]

3. D sorbitol dehydrogenase  D fructose producing, EC 1.1.1.15
   Nicotinamide adenine dinucleotide + D-Sorbitol → D-Fructose + H+ + Nicotinamide adenine dinucleotide - reduced  (cytosol)
   Genes: WP_019239758.1